# Bacterial invasion of epithelial cells - Listeria monocytogenes SLCC5850 (serotype 1/2a)
KEGG pathway lmoc05100
Organism: Listeria monocytogenes SLCC5850 (serotype 1/2a) (Prokaryotes > Bacteria > Bacilli > Listeria)
Genes are placed on KEGG's reference pathway by orthology. The organism may not use every step.
Class: Human Diseases > Infectious disease: bacterial

Genes:
* inlA (LMOSLCC5850_0436): internalin A (LPXTG motif) [K13730]
* inlD (LMOSLCC5850_0255): internalin D (LPXTG motif) [K13730]
* inlB (LMOSLCC5850_0437): internalin B [K13731]
* ami (LMOSLCC5850_2562): N-acetylmuramoyl-L-alanine amidase, family 2/autolysin (GW motif) [K13731]
